Reactions with no subsystem in an organism or community that the file does not name (part 1 of 7)
Subsystem of iCHO2441 (HamedRst/GEM-engine), a genome-scale metabolic model of an organism or community that the file does not name. It holds 1221 reactions and 691 genes.

reaction | equation | compartment | EC | gene rule | PMID
ADSL1: adenylosuccinate lyase | N6-(1,2-Dicarboxyethyl)-AMP → AMP(2-) + Fumarate | cytosol | - | 100689060 | -
PPADCOAL: Propinol adenylate:CoA ligase (AMP-forming) | Coenzyme A + Propinol adenylate ⇌ 2 proton + AMP(2-) + Propanoyl-CoA | cytosol | - | 100752902 or 100750893 | -
ADSL2: adenylosuccinate lyase | (S)-2-[5-Amino-1-(5-phospho-D-ribosyl)imidazole-4-carboxamido]succinate → Fumarate + 5-Amino-1-(5-Phospho-D-ribosyl)imidazole-4-carboxamide | cytosol | - | 100689060 | -
AGPAT1m: 1-acylglycerol-3-phosphate O-acyltransferase 1 | Rtotal2coa c + lysophosphatidic acid → Coenzyme A + phosphatidate(2-) | mitochondrion | - | 100757875 | -
ARS_cho: 2,3-diketo-5-methylthio-1-phosphopentane phosphatase | H2O + 2,3-diketo-5-methylthio-1-phosphopentane → hydrogenphosphate + 1,2-dihydroxy-5-(methylthio)pent-1-en-3-one | cytosol | - | 100767312 | -
ARD1_cho: 1,2-dihydroxy-3-keto-5-methylthiopentene dioxygenase | O2 + 1,2-dihydroxy-5-(methylthio)pent-1-en-3-one → 2 proton + Formate + 2-keto-4-methylthiobutyrate | cytosol | - | 100754671 | -
FANTHAM: N-Formylanthranilate amidohydrolase | H2O + N-formylanthranilate ⇌ proton + anthranilate + Formate | cytosol | - | 100773211 | -
FPNTPDH: Formamidopyrimidine nucleoside triphosphate 7,8-8,9-dihydrolase | H2O + Formamidopyrimidine nucleoside triphosphate ⇌ 5 proton + Formate + 2,5-Diaminopyrimidine nucleoside triphosphate | cytosol | - | - | -
GTPDHH: GTP 7,8-8,9-dihydrolase | 4 proton + 2,5-Diaminopyrimidine nucleoside triphosphate ⇌ 2,5-Diamino-6-(5-triphosphoryl-3,4-trihydroxy-2-oxopentyl)- amino-4-oxopyrimidine | cytosol | - | - | -
AHDTDTDH: 2-Amino-4-hydroxy-6-(erythro-1,2,3-trihydroxypropyl) dihydropteridine triphosphate 7,8-8,9-dihydrolase | H2O + 4 proton + 7,8-dihydroneopterin 3'-triphosphate(4-) ⇌ 2,5-Diamino-6-(5-triphosphoryl-3,4-trihydroxy-2-oxopentyl)- amino-4-oxopyrimidine | cytosol | - | - | -
DKMPPD1: Acireductone Dixoygenase 1 (Homo Sapiens) | O2 + 1,2-dihydroxy-5-(methylthio)pent-1-en-3-one → 2 proton + Formate + 2-keto-4-methylthiobutyrate | cytosol | - | 100765075 | -
CCGTx: choloyl-CoA: Glycine N-acyltransferase | Glycine + choloyl-CoA(4-) → Coenzyme A + glycocholic acid | peroxisome | - | 100756252 | -
CCTTx: choloyl-CoA: taurine N-acyltransferase | choloyl-CoA(4-) + Taurine; 2-aminoethanesulfonic acid → Coenzyme A + taurocholic acid | peroxisome | - | 100756252 | -
DCCGTx: chenodeoxycholoyl-CoA: Glycine N-acyltransferase | Glycine + chenodeoxycholoyl-CoA(4-) → Coenzyme A + glycochenodeoxycholate | peroxisome | - | 100756252 | -
DCCTTx: chenodeoxycholoyl-CoA: taurine N-acyltransferase | Taurine; 2-aminoethanesulfonic acid + chenodeoxycholoyl-CoA(4-) → Coenzyme A + taurochenodeoxycholic acid | peroxisome | - | 100756252 | -
CYTK6: cytidylate kinase (CMP,CTP) | CMP + CTP → 2 CDP | cytosol | - | 100758717 | -
DCK1i: ATP:deoxycitidine 5-phosphotransferase Pyrimidine metabolism EC:2.7.1.74 | ATP(4-) + 2'-deoxycytidine → proton + ADP(3-) + dCMP | cytosol | - | 100766785 | -
ADPGK: ADP-dependent glucokinase | ADP(3-) + D-glucose → proton + AMP(2-) + D-Glucose 6-phosphate | cytosol | - | 100754978 | -
NACPRT: nicotinate phosphoribosyltransferase | H2O + ATP(4-) + 5-Phospho-alpha-D-ribose 1-diphosphate + Nicotinate; 3-pyridinecarboxylate ⇌ ADP(3-) + hydrogenphosphate + Diphosphate(3-) + Nicotinate D-ribonucleotide | cytosol | - | 100756372 | -
ADPPH: ADP pyrophosphohydrolase | H2O + ADP(3-) → proton + hydrogenphosphate + AMP(2-) | cytosol | - | 100755122 or 100762593 or 100772668 | -
PPGPPP: PpGpp phosphohydrolase | Diphosphate(3-) + GDP ⇌ H2O + Guanosine 3,5-bis(diphosphate) | cytosol | - | 100764720 | -
CTPCNCT: CTP:N-acylneuraminate cytidylyltransferase | CTP + N-Glycolylneuraminic acid ⇌ proton + Diphosphate(3-) + CMP-N-glycoloylneuraminate | cytosol | - | 100773134 | -
CYTK5: cytidylate kinase (dCMP) | CTP + dCMP → CDP + dCDP | cytosol | - | 100758717 | -
DNPH3: 2-deoxynucleoside 5-phosphate N-hydrolase | H2O + dCMP → cytosine + D-ribitol 5-phosphate | cytosol | - | 100756461 | -
DCK1mi: deoxycytidine kinase, mitochondrial | ATP(4-) + 2'-deoxycytidine → proton + ADP(3-) + dCMP | mitochondrion | - | 100766785 | -
DCK1ni: Deoxycytidine kinase, nuclear (ATP) | ATP(4-) + 2'-deoxycytidine → proton + ADP(3-) + dCMP | nucleus | - | 100751299 | -
DCK2ni: Deoxycytidine kinase, nuclear (UTP) | UTP + 2'-deoxycytidine → proton + dCMP + UDP | nucleus | - | 100751299 | -
DCTPDP: dCTP diphosphatase | H2O + dCTP → proton + Diphosphate(3-) + dCMP | cytosol | - | 100769832 | -
DGK1i: deoxyguanylate kinase (dGMP:ATP) | ATP(4-) + dGMP → ADP(3-) + dGDP | cytosol | - | 100770439 | -
DGK2mi: deoxyguanylate kinase (dGMP:dATP) (mitochondrial) | dATP + dGMP → dADP + dGDP | mitochondrion | - | - | -
DM_atp[c]: ATP maintenance | H2O + ATP(4-) → proton + ADP(3-) + hydrogenphosphate | cytosol | - | - | -
DMNONCRNCPT2 | Coenzyme A + 4,8-dimethylnonanoyl carnitine → L-Carnitine + 4,8 dimethylnonanoyl-CoA | mitochondrion | - | - | -
AMACRDMNm: alpha-Methylacyl-CoA racemase (dimethyl-nonanoyl-CoA) | 4,8 dimethylnonanoyl-CoA ⇌ 4(S),8-dimethyl-nonanoyl-CoA | mitochondrion | - | 100758278 | -
ACOADDMNm: acyl-CoA dehydrogenase (dimethyl-nonanoyl-CoA) | Flavin adenine dinucleotide oxidized + 4(S),8-dimethyl-nonanoyl-CoA → Flavin adenine dinucleotide reduced + 4(R),8-dimethyl-trans-2-nonenoyl-CoA | mitochondrion | - | 100759026 or 100767527 or 100770943 | -
3HADDMNm: 3-hydroxyacyl-CoA dehydratase (dimethyl-nonanoyl-CoA) | H2O + 4(R),8-dimethyl-trans-2-nonenoyl-CoA ⇌ 3(S)-hydroxy-4(R),8-dimethyl-nonanoyl-CoA | mitochondrion | - | 100757947 | -
3HDHDMNm: 3-hydroxyacyl-CoA dehydrogenase (dimethyl-nonanoyl-CoA) | NAD(1-) + 3(S)-hydroxy-4(R),8-dimethyl-nonanoyl-CoA → proton + NADH(2-) + 3-oxo-4(R),8-dimethyl-nonanoyl-CoA | mitochondrion | - | 100757947 | -
ACACTDMNm: acetyl-CoA C-acyltransferase (dimethyl-nonanoyl-CoA) | Coenzyme A + 3-oxo-4(R),8-dimethyl-nonanoyl-CoA → Acetyl-CoA + 2,6 dimethylheptanoyl-CoA | mitochondrion | - | 100765829 or 100758239 | -
ACACT1rm: acetyl-CoA C-acetyltransferase, mitochondrial | 2 Acetyl-CoA ⇌ Coenzyme A + Acetoacetyl-CoA | mitochondrion | - | (100757947 and 100758239) or 100770936 or 103163371 | -
HMGCOASim: Hydroxymethylglutaryl CoA synthase (ir) | H2O + Acetyl-CoA + Acetoacetyl-CoA → proton + Coenzyme A + (3S)-3-hydroxy-3-methylglutaryl-CoA(5-) | mitochondrion | - | 100774684 | -
SUCGT: Succinate--hydroxymethylglutarate CoA-transferase | Succinyl-CoA + 3-hydroxy-3-methylglutarate ⇌ proton + (3S)-3-hydroxy-3-methylglutaryl-CoA(5-) + Succinate | mitochondrion | - | 100770206 | -
HMGCH: hydroxymethylglutaryl-CoA hydrolase | H2O + (3S)-3-hydroxy-3-methylglutaryl-CoA(5-) → Coenzyme A + 3-hydroxy-3-methylglutarate | mitochondrion | - | - | -
SSALym: succinate-semialdehyde dehydrogenase (NADP) reversible (mitochondrial) | H2O + NADP(-3) + Succinic semialdehyde ⇌ 2 proton + NADPH(-4) + Succinate | mitochondrion | - | - | -
DHFRm: dihydrofolate reductase, mitochondrial | proton + NADPH(-4) + 7,8-Dihydrofolate ⇌ NADP(-3) + 5,6,7,8-Tetrahydrofolate | mitochondrion | - | 100689028 | -
GLYALDORym: Glyceraldehyde oxidoreductase (NADP), mitochondrial | NADP(-3) + Glycerol → proton + NADPH(-4) + D-Glyceraldehyde | mitochondrion | - | 100689106 or 100751272 | -
ALCD19m: Alcohol dehydrogenase (glycerol), mitochondria | H2O + NAD(1-) + D-Glyceraldehyde → 2 proton + NADH(2-) + D-glycerate | mitochondrion | - | 100756509 or 100757658 or 100765516 | -
GLYCKm: glycerate kinase (mitochondrion) | ATP(4-) + D-glycerate → proton + ADP(3-) + 3-Phospho-D-glycerate | mitochondrion | - | 100766079 | -
DLD: dihydrolipoamide dehydrogenase | NAD(1-) + dihydrolipoamide ⇌ proton + NADH(2-) + lipoamide | mitochondrion | - | 100689437 or 100774281 | -
MOD_3mhop: 4-methyl-2-oxopentanoate:[dihydrolipoyllysine-residue (2-methylpropanoyl)transferase] lipoyllysine 2-oxidoreductase (decarboxylating, acceptor-2-methylpropanoylating) EC:1.2.4.4 | proton + 4-methyl-2-oxopentanoate + lipoamide → CO2 + S-(3-Methylbutanoyl)-dihydrolipoamide | mitochondrion | - | 100774277 and 100774234 and 107978331 | -
AKGDa2: 2-oxoglutarate dehydrogenase E1 component | lipoamide + 3-Carboxy-1-hydroxypropyl-ThPP ⇌ Thiamine diphosphate + S-Succinyldihydrolipoamide | mitochondrion | - | 100764862 or 100769436 or 100753689 | -
AKGDa1: 2-oxoglutarate dehydrogenase E1 component | proton + 2-Oxoglutarate + Thiamine diphosphate → CO2 + 3-Carboxy-1-hydroxypropyl-ThPP | mitochondrion | - | 100764862 or 100769436 or 100753689 | -
GLUDxm: glutamate dehydrogenase (NAD) (mitochondrial) | H2O + NAD(1-) + L-glutamate(1-) ⇌ proton + 2-Oxoglutarate + NADH(2-) + Ammonium | mitochondrion | - | 100759948 | -
PROAKGOX1m: L-Proline,2-oxoglutarate:oxygen oxidoreductase (4-hydroxylating) (ER) | O2 + 2-Oxoglutarate + L-proline → trans-4-hydroxy-L-proline + CO2 + Succinate | mitochondrion | - | (100757890 and 100689433) or (100760683 and 100689433) or (100766769 and 100689433) | -
OXALSUCCCLm: oxalosuccinate carboxy-lyase (mitochondrial) | proton + oxalatosuccinate(3-) ⇌ 2-Oxoglutarate + CO2 | mitochondrion | - | 103158535 or 100764431 | -
AIBAKGAT: (R)-3-Amino-2-methylpropanoate:2-oxoglutarate aminotransferase | 2-Oxoglutarate + D-3-Amino-isobutanoate ⇌ L-glutamate(1-) + 2-methyl-3-oxopropanoate | mitochondrion | - | 100765485 | -
MMSDHm: (S)-Methylmalonate semialdehyde:NAD+ oxidoreductase, mitochondrial | H2O + NAD(1-) + 2-methyl-3-oxopropanoate ⇌ 2 proton + NADH(2-) + Methylmalonate | mitochondrion | - | 100756509 or 100772225 or 100757658 or 100758951 or 100765516 | -
GTHOxm: glutathione:NAD+ oxidoreductase (mitochondrial) | NAD(1-) + 2 Reduced glutathione ⇌ proton + NADH(2-) + Oxidized glutathione | mitochondrion | - | 100757970 | -
DHFRx: dihydrofolate reductase, NAD | proton + NADH(2-) + 7,8-Dihydrofolate ⇌ NAD(1-) + 5,6,7,8-Tetrahydrofolate | mitochondrion | - | - | -
LCADim: lactaldehyde dehydrogenase, mitochondrial | H2O + NAD(1-) + (S)-lactaldehyde → 2 proton + NADH(2-) + (S)-lactate | mitochondrion | - | 100765516 or 100772225 | -
DURAD2xm: dihydrothymin dehydrogenase (NAD) | proton + NADH(2-) + Thymine → NAD(1-) + 5,6-dihydrothymine | mitochondrion | - | - | -
GSADHm: L-glutamate 5-semialdehyde dehydrogenase (mitochondrial) | H2O + NAD(1-) + L-Glutamate 5-semialdehyde → 2 proton + NADH(2-) + L-glutamate(1-) | mitochondrion | - | 100764994 | -
TYRTAm: tyrosine transaminase, mitochondrial | 2-Oxoglutarate + L-tyrosine ⇌ 3-(4-hydroxyphenyl)pyruvate + L-glutamate(1-) | mitochondrion | - | 100754678 or 100762838 | -
VALTAm: valine transaminase, mitochondiral | 2-Oxoglutarate + L-valine ⇌ L-glutamate(1-) + 3-methyl-2-oxobutanoate | mitochondrion | - | 100752344 | -
ICDHxrm: isocitrate dehydrogenase (NAD) | NAD(1-) + Isocitrate ⇌ proton + NADH(2-) + oxalatosuccinate(3-) | mitochondrion | - | 100754480 and 100771661 and 100751753 | -
ALDD19xrm: Aldehyde dehydrogenase (phenylacetaldehyde, NAD) | H2O + NAD(1-) + phenylacetaldehyde ⇌ 2 proton + NADH(2-) + phenylacetate | mitochondrion | - | 100768227 or 100755596 or 100761706 or 100768654 or 100757658 or 100757371 or 100768367 or 100756509 or 100758951 or 100763332 or 100772304 or 100756470 or 100751303 | -
34DHMORx: 3,4-Dihydroxymandelaldehyde:NAD+ oxidoreductase | H2O + NAD(1-) + 3,4-Dihydroxymandelaldehyde ⇌ 2 proton + NADH(2-) + 3,4-dihydroxymandelate | mitochondrion | - | 100772225 or 100757371 or 100765516 | -
34DHMORy: 3,4-Dihydroxymandelaldehyde:NADP+ oxidoreductase | H2O + NADP(-3) + 3,4-Dihydroxymandelaldehyde ⇌ 2 proton + NADPH(-4) + 3,4-dihydroxymandelate | mitochondrion | - | 100763332 | -
ICDHyrm: isocitrate dehydrogenase (NADP) | NADP(-3) + Isocitrate ⇌ proton + NADPH(-4) + oxalatosuccinate(3-) | mitochondrion | - | 103158535 or 100764431 | -
DHFR3m: dihydrofolate reductase (mitochondrial) | NADPH(-4) + Folate → NADP(-3) + 7,8-Dihydrofolate | mitochondrion | - | 100689028 | -
ALDD19yrm: Aldehyde dehydrogenase (phenylacetaldehyde, NADP) | H2O + NADP(-3) + phenylacetaldehyde ⇌ 2 proton + NADPH(-4) + phenylacetate | mitochondrion | - | 100765516 or 100772225 or 100764994 or 100764462 or 100754996 | -
3M4HPORy: 3-Methoxy-4-hydroxyphenylacetaldehyde:NADP+ oxidoreductase | H2O + NADP(-3) + (4-hydroxy-3-methoxyphenyl)acetaldehyde ⇌ 2 proton + NADPH(-4) + Homovanillate | mitochondrion | - | 100772225 or 100757371 or 100765516 | -
3M4HPORx: 3-Methoxy-4-hydroxyphenylacetaldehyde:NAD+ oxidoreductase | H2O + NAD(1-) + (4-hydroxy-3-methoxyphenyl)acetaldehyde ⇌ 2 proton + NADH(2-) + Homovanillate | mitochondrion | - | 100763332 | -
3M4HPGORx: 3-Methoxy-4-hydroxyphenylglycolaldehyde:NAD+ oxidoreductase | H2O + NAD(1-) + 3-Methoxy-4-hydroxyphenylglycolaldehyde ⇌ 2 proton + NADH(2-) + 3-Methoxy-4-hydroxymandelate | mitochondrion | - | 100772225 or 100757371 or 100765516 | -
3M4HPGORy: 3-Methoxy-4-hydroxyphenylglycolaldehyde:NADP+ oxidoreductase | H2O + NADP(-3) + 3-Methoxy-4-hydroxyphenylglycolaldehyde ⇌ 2 proton + NADPH(-4) + 3-Methoxy-4-hydroxymandelate | mitochondrion | - | 100772225 or 100757371 or 100765516 | -
GAPD3: glyceraldehyde-3-phosphate dehydrogenase (NADPH Repair) | NADPH(-4) + H2O → (6R)-6-beta-hydroxy-1,4,5,6-tetrahydronicotinamide-adenine dinucleotide phosphate | mitochondrion | - | 100736557 | -
NAX2: NAD(P)HX epimerase | (6R)-6-beta-hydroxy-1,4,5,6-tetrahydronicotinamide-adenine dinucleotide phosphate → (6S)-6-beta-hydroxy-1,4,5,6-tetrahydronicotinamide-adenine dinucleotide phosphate | mitochondrion | - | 100762326 | -
NAXE2: NAD(P)HX dehydratase | ATP(4-) + (6S)-6-beta-hydroxy-1,4,5,6-tetrahydronicotinamide-adenine dinucleotide phosphate → proton + NADPH(-4) + ADP(3-) + hydrogenphosphate | mitochondrion | - | 100767494 | -
3OAR40m: 3-oxoacyl-[acyl-carrier-protein] reductase (n-C4:0) | proton + NADPH(-4) + Acetoacetyl-ACP → NADP(-3) + (R)-3-Hydroxybutanoyl-[acyl-carrier protein] | mitochondrion | - | 100758439 | -
3HAD40m: 3-hydroxyacyl-[acyl-carrier-protein] dehydratase (n-C4:0) | (R)-3-Hydroxybutanoyl-[acyl-carrier protein] → H2O + But-2-enoyl-[acyl-carrier protein] | mitochondrion | - | 100769100 | -
EAR40ym: enoyl-[acyl-carrier-protein] reductase (NADPH) (n-C4:0) | proton + NADPH(-4) + But-2-enoyl-[acyl-carrier protein] → NADP(-3) + Butyryl-ACP (n-C4:0ACP) | mitochondrion | - | 100767445 | -
3OAS60m: 3-oxoacyl-[acyl-carrier-protein] synthase (n-C6:0) | proton + Malonyl-[acyl-carrier protein] + Butyryl-ACP (n-C4:0ACP) → CO2 + acyl carrier protein + 3-Oxohexanoyl-[acyl-carrier protein] | mitochondrion | - | 100769182 | -
3OAR60m: 3-oxoacyl-[acyl-carrier-protein] reductase (n-C6:0) | proton + NADPH(-4) + 3-Oxohexanoyl-[acyl-carrier protein] → NADP(-3) + (R)-3-Hydroxyhexanoyl-[acyl-carrier protein] | mitochondrion | - | 100758439 | -
3HAPD60m: 3-hydroxyacyl-[acyl-carrier-protein] dehydratase (n-C6:0) | (R)-3-Hydroxyhexanoyl-[acyl-carrier protein] → H2O + Trans-Hex-2-enoyl-[acyl-carrier protein] | mitochondrion | - | 100769100 | -
EAR60ym: enoyl-[acyl-carrier-protein] reductase (NADPH) (n-C6:0) | proton + NADPH(-4) + Trans-Hex-2-enoyl-[acyl-carrier protein] → NADP(-3) + Hexanoyl-ACP (n-C6:0ACP) | mitochondrion | - | 100767445 | -
3OAS80m: 3-oxoacyl-[acyl-carrier-protein] synthase (n-C8:0) | proton + Malonyl-[acyl-carrier protein] + Hexanoyl-ACP (n-C6:0ACP) → CO2 + acyl carrier protein + 3-Oxooctanoyl-[acyl-carrier protein] | mitochondrion | - | 100769182 | -
3OAR80m: 3-oxoacyl-[acyl-carrier-protein] reductase (n-C8:0) | proton + NADPH(-4) + 3-Oxooctanoyl-[acyl-carrier protein] → NADP(-3) + (R)-3-Hydroxyoctanoyl-[acyl-carrier protein] | mitochondrion | - | 100758439 | -
3HAPD80m: 3-hydroxyacyl-[acyl-carrier-protein] dehydratase (n-C8:0) | (R)-3-Hydroxyoctanoyl-[acyl-carrier protein] → H2O + Trans-octadec-2-enoyl-[acyl-carrier protein] | mitochondrion | - | 100769100 | -
EAR80ym: enoyl-[acyl-carrier-protein] reductase (NADPH) (n-C8:0) | proton + NADPH(-4) + Trans-octadec-2-enoyl-[acyl-carrier protein] → NADP(-3) + Octanoyl-ACP | mitochondrion | - | 100767445 | -
PHCDym: L-1-pyrroline-3-hydroxy-5-carboxylate dehydrogenase (NADP) | 2 H2O + NADP(-3) + (3R,5S)-1-pyrroline-3-hydroxy-5-carboxylate → proton + NADPH(-4) + erythro-4-hydroxy-L-glutamate(1-) | mitochondrion | - | - | -
3OAR100m: 3-oxoacyl-[acyl-carrier-protein] reductase (n-C10:0) | proton + NADPH(-4) + 3-Oxodecanoyl-[acyl-carrier protein] → NADP(-3) + (R)-3-Hydroxydecanoyl-[acyl-carrier protein] | mitochondrion | - | 100758439 | -
3HAPD100m: 3-hydroxyacyl-[acyl-carrier-protein] dehydratase (n-C10:0) | (R)-3-Hydroxydecanoyl-[acyl-carrier protein] → H2O + Trans-Dec-2-enoyl-[acyl-carrier protein] | mitochondrion | - | 100769100 | -
EAR100ym: enoyl-[acyl-carrier-protein] reductase (NADPH) (n-C10:0) | proton + NADPH(-4) + Trans-Dec-2-enoyl-[acyl-carrier protein] → NADP(-3) + Decanoyl-ACP | mitochondrion | - | 100767445 | -
3OAS120m: 3-oxoacyl-[acyl-carrier-protein] synthase (n-C12:0) | proton + Malonyl-[acyl-carrier protein] + Decanoyl-ACP → CO2 + acyl carrier protein + 3-Oxododecanoyl-[acyl-carrier protein] | mitochondrion | - | 100769182 | -
3OAR120m: 3-oxoacyl-[acyl-carrier-protein] reductase (n-C12:0) | proton + NADPH(-4) + 3-Oxododecanoyl-[acyl-carrier protein] → NADP(-3) + (R)-3-Hydroxydodecanoyl-[acyl-carrier protein] | mitochondrion | - | 100758439 | -
3HAPD120m: 3-hydroxyacyl-[acyl-carrier-protein] dehydratase (n-C12:0) | (R)-3-Hydroxydodecanoyl-[acyl-carrier protein] → H2O + Trans-Dodec-2-enoyl-[acyl-carrier protein] | mitochondrion | - | 100769100 | -
EAR120ym: enoyl-[acyl-carrier-protein] reductase (NADPH) (n-C12:0) | proton + NADPH(-4) + Trans-Dodec-2-enoyl-[acyl-carrier protein] → NADP(-3) + Dodecanoyl-ACP (n-C12:0ACP) | mitochondrion | - | 100767445 | -
3OAS140m: 3-oxoacyl-[acyl-carrier-protein] synthase (n-C14:0) | proton + Malonyl-[acyl-carrier protein] + Dodecanoyl-ACP (n-C12:0ACP) → CO2 + acyl carrier protein + 3-Oxotetradecanoyl-[acyl-carrier protein] | mitochondrion | - | 100769182 | -
3OAR140m: 3-oxoacyl-[acyl-carrier-protein] reductase (n-C14:0) | proton + NADPH(-4) + 3-Oxotetradecanoyl-[acyl-carrier protein] → NADP(-3) + (R)-3-Hydroxytetradecanoyl-[acyl-carrier protein] | mitochondrion | - | 100758439 | -
3HAPD140m: 3-hydroxyacyl-[acyl-carrier-protein] dehydratase (n-C14:0) | (R)-3-Hydroxytetradecanoyl-[acyl-carrier protein] → H2O + Trans-Tetradec-2-enoyl-[acyl-carrier protein] | mitochondrion | - | 100769100 | -
EAR140ym: enoyl-[acyl-carrier-protein] reductase (NADPH) (n-C14:0) | proton + NADPH(-4) + Trans-Tetradec-2-enoyl-[acyl-carrier protein] → NADP(-3) + Myristoyl-ACP (n-C14:0ACP) | mitochondrion | - | 100767445 | -
FTHFDHm: formyltetrahydrofolate dehydrogenase, mitochondrial | 10-Formyltetrahydrofolate + H2O + NADP(-3) → proton + NADPH(-4) + CO2 + 5,6,7,8-Tetrahydrofolate | mitochondrion | - | 100772371 | -
DECR101n6m: 2,4 Dienoyl-CoA reductase (n-6,C10:1) | proton + NADPH(-4) + 2-trans-4-cis-decadienoyl-CoA ⇌ NADP(-3) + trans-3-decenoyl-CoA | mitochondrion | - | 100753128 | -
DDCI101n6m: Dodecenoyl-CoA isomerase (n-6,C10:1) | trans-Dec-2-enoyl-CoA(4-) ⇌ trans-3-decenoyl-CoA | mitochondrion | - | 100763456 or 100774222 | -
DECR102n3m: 2,4 Dienoyl-CoA reductase (n-3,C10:2) | proton + NADPH(-4) + 2-trans-4-cis-7-cis-decatrienoyl-CoA ⇌ NADP(-3) + (3Z,7Z)-decadienoyl-CoA | mitochondrion | - | 100753128 | -
DDCI102n3m: Dodecenoyl-CoA isomerase (n-3,C10:2) | 2-trans-7-cis-decadienoyl-CoA ⇌ (3Z,7Z)-decadienoyl-CoA | mitochondrion | - | 100763456 or 100774222 | -
DECR163n6m: 2,4 Dienoyl-CoA reductase (n-6,C16:3) | proton + NADPH(-4) + c164_2Z_4Z_7Z_10Zcoa ⇌ NADP(-3) + (3Z,7Z,10Z)-hexadecatrienoyl-CoA | mitochondrion | - | 100753128 | -
DDCI163n6m: Dodecenoyl-CoA isomerase (n-6,C16:3) | trans,cis,cis-2,7,10-hexadecatrienoyl-CoA ⇌ (3Z,7Z,10Z)-hexadecatrienoyl-CoA | mitochondrion | - | 100763456 or 100774222 | -
DECR164n3m: 2,4 Dienoyl-CoA reductase (n-3,C16:4) | proton + NADPH(-4) + c165_2Z_4Z_7Z_10Z_13Zcoa ⇌ NADP(-3) + c164_3Z_7Z_10Z_13Zcoa | mitochondrion | - | 100753128 | -
DDCI164n3m: Dodecenoyl-CoA isomerase (n-3,C16:4) | c164_2Z_7Z_10Z_13Zcoa ⇌ c164_3Z_7Z_10Z_13Zcoa | mitochondrion | - | 100763456 or 100774222 | -
DECR226n3m: 2,4 Dienoyl-CoA reductase (n-3,C22:5) | proton + NADPH(-4) + c226_2Z_4Z_7Z_10Z_13Z_16Zcoa ⇌ NADP(-3) + c225_3Z_7Z_10Z_13Z_16Zcoa | mitochondrion | - | 100753128 | -
DDCI225n3m: Dodecenoyl-CoA isomerase (n-3,C22:5) | 2E,7Z,10Z,13Z,16Z-docosapentaenoyl-CoA ⇌ c225_3Z_7Z_10Z_13Z_16Zcoa | mitochondrion | - | 100763456 or 100774222 | -
FTHFLm: formate-tetrahydrofolate ligase, mitochondrial | ATP(4-) + Formate + 5,6,7,8-Tetrahydrofolate → 10-Formyltetrahydrofolate + ADP(3-) + hydrogenphosphate | mitochondrion | - | 100767336 | -
LIPS: lipoyl synthase | 2 sulfite + 2 S-Adenosyl-L-methionine + Octanoyl-ACP → 2 L-methionine + Lipoyl-[acp] + 2 5-Deoxyadenosine | mitochondrion | - | 100757956 | -
LIPB: lipoyl(octanoyl) transferase | Lipoyl-[acp] + Apoprotein → Lipoyllysine + acyl carrier protein | mitochondrion | - | 100756678 | -
3OAS100m: 3-oxoacyl-[acyl-carrier-protein] synthase (n-C10:0) | proton + Octanoyl-ACP + Malonyl-[acyl-carrier protein] → CO2 + acyl carrier protein + 3-Oxodecanoyl-[acyl-carrier protein] | mitochondrion | - | 100769182 | -
GAPD2: glyceraldehyde-3-phosphate dehydrogenase (NADH Repair) | H2O + NADH(2-) → (6R)-6-beta-hydroxy-1,4,5,6-tetrahydronicotinamide-adenine dinucleotide | mitochondrion | - | 100736557 | -
NAX1: NAD(P)HX epimerase | (6R)-6-beta-hydroxy-1,4,5,6-tetrahydronicotinamide-adenine dinucleotide → (6S)-6-beta-hydroxy-1,4,5,6-tetrahydronicotinamide-adenine dinucleotide | mitochondrion | - | 100762326 | -
NAXE1: NAD(P)HX dehydratase | ATP(4-) + (6S)-6-beta-hydroxy-1,4,5,6-tetrahydronicotinamide-adenine dinucleotide → proton + NADH(2-) + ADP(3-) + hydrogenphosphate | mitochondrion | - | 100767494 | -
3HDH161n9m: 3-hydroxyacyl-CoA dehydrogenase (n-9,C16:1) | NAD(1-) + 3hoc161_9Zcoa ⇌ proton + NADH(2-) + 3oc161_9Zcoa | mitochondrion | - | 100757947 or 100761491 | -
ACACT161n9m: acetyl-CoA C-acyltransferase (n-9,C18:1) | Coenzyme A + 3oc161_9Zcoa ⇌ Acetyl-CoA + (7Z)-tetradecenoyl-CoA | mitochondrion | - | 100765829 or 100758239 | -
ACCOACm: Acetyl-Coa carboxylase, beta isoform | Acetyl-CoA + ATP(4-) + Bicarbonate → proton + ADP(3-) + hydrogenphosphate + Malonyl-CoA | mitochondrion | - | 100753124 | -
MALCH: Malonyl-CoA hydrolase | H2O + Malonyl-CoA → proton + Coenzyme A + Malonate; propanedioate | mitochondrion | - | 100764604 or 100768417 | -
ACACT141n7m: acetyl-CoA C-acyltransferase (n-7,C14:1) | Coenzyme A + 3oc141_7Zcoa ⇌ Acetyl-CoA + (5Z)-dodecenoyl-CoA | mitochondrion | - | 100765829 or 100758239 | -
ACOAD121n5m: acyl-CoA dehydrogenase (n-5,C12:1) | Flavin adenine dinucleotide reduced + (5Z)-dodecenoyl-CoA ⇌ Flavin adenine dinucleotide oxidized + (2E,5Z)-dodecenoyl-CoA | mitochondrion | - | 100759026 or 100767527 or 100770943 | -
ACOAD141n7m: acyl-CoA dehydrogenase (n-7,C14:1) | Flavin adenine dinucleotide oxidized + (7Z)-tetradecenoyl-CoA ⇌ Flavin adenine dinucleotide reduced + trans-2,cis-7-tetradecadienoyl-CoA | mitochondrion | - | 100763159 or 100759026 or 100767527 or 100770943 | -
3HAD141n7m: 3-hydroxyacyl-CoA dehydratase (n-7,C14:1) | H2O + trans-2,cis-7-tetradecadienoyl-CoA ⇌ 3hoc141_7Zcoa | mitochondrion | - | 100757947 | -
3HDH141n7m: 3-hydroxyacyl-CoA dehydrogenase (n-7,C14:1) | NAD(1-) + 3hoc141_7Zcoa ⇌ proton + NADH(2-) + 3oc141_7Zcoa | mitochondrion | - | 100757947 or 100761491 | -
FCYTOB5OXRm: NADH:ferricytochrome-b5 oxidoreductase, mitochondrial | NADH(2-) + 2 Ferricytochrome b5 → proton + NAD(1-) + 2 Ferrocytochrome b5 | mitochondrion | - | 100773531 or 100752211 | -
3HPPDm: 3-hydroxypropionate dehydrogenase | NAD(1-) + 3-hydroxypropionate → proton + NADH(2-) + 3-oxopropanoate | mitochondrion | - | - | -
3HDH101n6em: 3-hydroxyacyl-CoA dehydrogenase (n-6,C10:1) | proton + NADH(2-) + Cis-2-Trans-4-Decadienoyl CoA → NAD(1-) + 3-Decenoyl CoA | mitochondrion | - | 100757947 or 100761491 | -
DDCI101m: Dodecenoyl-CoA isomerase (n-6,C10:1) | trans-Dec-2-enoyl-CoA(4-) ⇌ 3-Decenoyl CoA | mitochondrion | - | 100763456 or 100774222 | -
THDm: L-threonine 3-dehydrogenase, mitochondrial | NAD(1-) + L-threonine → proton + L-2-amino-3-oxobutanoic acid + NADH(2-) | mitochondrion | - | 100759874 | -
3HDH60m: 3-hydroxyacyl-CoA dehydrogenase (n-C6:0) | NAD(1-) + (S)-3-Hydroxyhexanoyl-CoA → proton + NADH(2-) + 3-oxohexanoyl-CoA | mitochondrion | - | 100757947 | -
ACACT60m: acetyl-CoA C-acyltransferase (n-C6:0) | Coenzyme A + 3-oxohexanoyl-CoA → Acetyl-CoA + Butanoyl-CoA | mitochondrion | - | 100765829 or 100758239 | -
ACOA40ORm: Butanoyl-CoA:oxygen 2-oxidoreductase | Flavin adenine dinucleotide oxidized + Butanoyl-CoA → Flavin adenine dinucleotide reduced + Crotonoyl-CoA(4-); (E)-but-2-enoyl-CoA | mitochondrion | - | 100774097 or 100763159 or 100766828 | -
3HDH80m: 3-hydroxyacyl-CoA dehydrogenase (n-C8:0) | NAD(1-) + (S)-3-Hydroxyoctanoyl-CoA → proton + NADH(2-) + 3-Oxooctanoyl-CoA | mitochondrion | - | 100757947 or 100761491 | -
ACACT80m: acetyl-CoA C-acyltransferase (n-C8:0) | Coenzyme A + 3-Oxooctanoyl-CoA → Acetyl-CoA + Hexanoyl-CoA (n-C6:0CoA) | mitochondrion | - | 100765829 or 100758239 | -
ACOAD60m: acyl-CoA dehydrogenase (n-C6:0) | Flavin adenine dinucleotide oxidized + Hexanoyl-CoA (n-C6:0CoA) → Flavin adenine dinucleotide reduced + Trans-Hex-2-enoyl-CoA | mitochondrion | - | 100774097 or 100763159 or 100766828 or 100759026 | -
3HAD60m: 3-hydroxyacyl-CoA dehydratase (n-C6:0) | H2O + Trans-Hex-2-enoyl-CoA ⇌ (S)-3-Hydroxyhexanoyl-CoA | mitochondrion | - | 100757947 | -
DDCI81n3m: Dodecenoyl-CoA isomerase (n-3,C8:1) | Trans-Hex-2-enoyl-CoA ⇌ 3-Hexenoyl Coenzyme A (C6:1 fatty acyl-coa, derived from C18:3) | mitochondrion | - | 100763456 or 100774222 | -
3HDH100m: 3-hydroxyacyl-CoA dehydrogenase (n-C10:0) | NAD(1-) + (S)-3-hydroxydecanoyl-CoA(4-) → proton + NADH(2-) + 3-oxodecanoyl-CoA(4-) | mitochondrion | - | 100757947 or 100761491 | -
ACACT100m: acetyl-CoA C-acyltransferase (n-C10:0) | Coenzyme A + 3-oxodecanoyl-CoA(4-) → Acetyl-CoA + Octanoyl-CoA (n-C8:0CoA) | mitochondrion | - | 100765829 or 100758239 | -
ACOAD80m: acyl-CoA dehydrogenase (n-C8:0) | Flavin adenine dinucleotide oxidized + Octanoyl-CoA (n-C8:0CoA) → Flavin adenine dinucleotide reduced + Trans-Oct-2-enoyl-CoA | mitochondrion | - | 100763159 or 100759026 | -
3HAD80m: 3-hydroxyacyl-CoA dehydratase (n-C8:0) | H2O + Trans-Oct-2-enoyl-CoA ⇌ (S)-3-Hydroxyoctanoyl-CoA | mitochondrion | - | 100757947 | -
ACOATE80m: mitochondrial acyl-CoA thioesterase (C8:0) | H2O + Octanoyl-CoA (n-C8:0CoA) → proton + Coenzyme A + octanoate (n-C8:0) | mitochondrion | - | 100755154 or 100769809 | -
FACOAL80im: fatty-acid--CoA ligase (n-C8:0), mitochondrial | Coenzyme A + ATP(4-) + octanoate (n-C8:0) → Diphosphate(3-) + AMP(2-) + Octanoyl-CoA (n-C8:0CoA) | mitochondrion | - | 100767739 or 100755056 or 100751305 or 100767354 or 100755162 | -
AMPPHm: Adenosine 5-monophosphate phosphohydrolase (mitochondrial) | H2O + AMP(2-) → hydrogenphosphate + adenosine | mitochondrion | - | - | -
PPADCOALm: Propinol adenylate:CoA ligase (AMP-forming) | Coenzyme A + Propinol adenylate ⇌ 2 proton + Propanoyl-CoA + AMP(2-) | mitochondrion | - | 100752902 or 100750893 | -
3HDH120m: 3-hydroxyacyl-CoA dehydrogenase (n-C12:0) | NAD(1-) + (S)-3-Hydroxydodecanoyl-CoA(4-) → proton + NADH(2-) + 3-Oxododecanoyl-CoA(4-) | mitochondrion | - | 100757947 or 100761491 | -
ACACT120m: acetyl-CoA C-acyltransferase (n-C12:0) | Coenzyme A + 3-Oxododecanoyl-CoA(4-) → Acetyl-CoA + Decanoyl-CoA (n-C10:0CoA) | mitochondrion | - | 100765829 or 100758239 | -
ACOAD100m: acyl-CoA dehydrogenase (n-C10:0) | Flavin adenine dinucleotide oxidized + Decanoyl-CoA (n-C10:0CoA) → Flavin adenine dinucleotide reduced + trans-Dec-2-enoyl-CoA(4-) | mitochondrion | - | 100763159 or 100759026 or 100767527 | -
3HAD100m: 3-hydroxyacyl-CoA dehydratase (n-C10:0) | H2O + trans-Dec-2-enoyl-CoA(4-) ⇌ (S)-3-hydroxydecanoyl-CoA(4-) | mitochondrion | - | 100757947 | -
ACOATE100m: mitochondrial acyl-CoA thioesterase (C10:0) | H2O + Decanoyl-CoA (n-C10:0CoA) → proton + Coenzyme A + Decanoate (n-C10:0) | mitochondrion | - | 100755154 or 100769809 | -
FACOAL100im: fatty-acid--CoA ligase (n-C10:0), mitochondrial | Coenzyme A + ATP(4-) + Decanoate (n-C10:0) → Diphosphate(3-) + AMP(2-) + Decanoyl-CoA (n-C10:0CoA) | mitochondrion | - | 100767739 or 100755056 or 100751305 or 100767354 or 100755162 | -
3HDH140m: 3-hydroxyacyl-CoA dehydrogenase (n-C14:0) | NAD(1-) + (S)-3-Hydroxytetradecanoyl-CoA(4-) → proton + NADH(2-) + 3-oxotetradecanoyl-CoA(4-) | mitochondrion | - | 100757947 or 100761491 | -
ACACT140m: acetyl-CoA C-acyltransferase (n-C14:0) | Coenzyme A + 3-oxotetradecanoyl-CoA(4-) → Acetyl-CoA + Dodecanoyl-CoA (n-C12:0CoA) | mitochondrion | - | 100765829 or 100758239 | -
ACOAD120m: acyl-CoA dehydrogenase (n-C12:0) | Flavin adenine dinucleotide oxidized + Dodecanoyl-CoA (n-C12:0CoA) → Flavin adenine dinucleotide reduced + trans-dodec-2-enoyl-CoA(4-) | mitochondrion | - | 100763159 or 100759026 or 100767527 | -
3HAD120m: 3-hydroxyacyl-CoA dehydratase (n-C12:0) | H2O + trans-dodec-2-enoyl-CoA(4-) ⇌ (S)-3-Hydroxydodecanoyl-CoA(4-) | mitochondrion | - | 100757947 | -
DDCI121n3m: Dodecenoyl-CoA isomerase (n-3,C12:1) | trans-dodec-2-enoyl-CoA(4-) ⇌ cis-dodec-3-enoyl-CoA(4-) | mitochondrion | - | 100763456 or 100774222 | -
ACOATE120m: mitochondrial acyl-CoA thioesterase (C12:0) | H2O + Dodecanoyl-CoA (n-C12:0CoA) → proton + Coenzyme A + Dodecanoate (n-C12:0) | mitochondrion | - | 100755154 or 100752768 or 100761882 or 100758652 or 100769809 | -
3HDH160m: 3-hydroxyacyl-CoA dehydrogenase (n-C16:0) | NAD(1-) + (S)-3-Hydroxyhexadecanoyl-CoA → proton + NADH(2-) + 3-oxopalmitoyl-CoA(4-) | mitochondrion | - | 100757947 or 100761491 | -
ACACT160m: acetyl-CoA C-acyltransferase (n-C16:0) | Coenzyme A + 3-oxopalmitoyl-CoA(4-) → Acetyl-CoA + Tetradecanoyl-CoA (n-C14:0CoA) | mitochondrion | - | 100765829 or 100758239 | -
ACOAD140m: acyl-CoA dehydrogenase (n-C14:0) | Flavin adenine dinucleotide oxidized + Tetradecanoyl-CoA (n-C14:0CoA) → Flavin adenine dinucleotide reduced + Trans-Tetradec-2-enoyl-CoA | mitochondrion | - | 100763159 or 100759026 or 100767527 or 100770943 | -
3HAD140m: 3-hydroxyacyl-CoA dehydratase (n-C14:0) | H2O + Trans-Tetradec-2-enoyl-CoA ⇌ (S)-3-Hydroxytetradecanoyl-CoA(4-) | mitochondrion | - | 100757947 | -
ACOATE140m: mitochondrial acyl-CoA thioesterase (C14:0) | H2O + Tetradecanoyl-CoA (n-C14:0CoA) → proton + Coenzyme A + tetradecanoate (n-C14:0) | mitochondrion | - | 100755154 or 100752768 or 100761882 or 100758652 or 100769809 | -
3HDH180m: 3-hydroxyacyl-CoA dehydrogenase (n-C18:0) | NAD(1-) + 3-hydroxyoctadecanoyl-CoA(4-) → proton + NADH(2-) + 3-Oxooctadecanoyl-CoA | mitochondrion | - | 100757947 or 100761491 | -
ACACT180m: acetyl-CoA C-acyltransferase (n-C18:0) | Coenzyme A + 3-Oxooctadecanoyl-CoA → Acetyl-CoA + Palmitoyl-CoA (n-C16:0CoA) | mitochondrion | - | 100765829 or 100758239 | -
ACOAD160m: acyl-CoA dehydrogenase (n-C16:0) | Flavin adenine dinucleotide oxidized + Palmitoyl-CoA (n-C16:0CoA) → Flavin adenine dinucleotide reduced + (E)-hexadec-2-enoyl-CoA(4-) | mitochondrion | - | 100763159 or 100759026 or 100767527 or 100770943 | -
3HAD160m: 3-hydroxyacyl-CoA dehydratase (n-C16:0) | H2O + (E)-hexadec-2-enoyl-CoA(4-) ⇌ (S)-3-Hydroxyhexadecanoyl-CoA | mitochondrion | - | 100757947 | -
ACOATE160m: mitochondrial acyl-CoA thioesterase (C16:0) | H2O + Palmitoyl-CoA (n-C16:0CoA) → proton + Coenzyme A + Hexadecanoate (n-C16:0) | mitochondrion | - | 100755154 or 100752768 or 100761882 or 100758652 or 100769809 | -
3HDH200m: 3-hydroxyacyl-CoA dehydrogenase (n-C20:0) | NAD(1-) + 3-hydroxyeicosanoyl-CoA (4-) → proton + NADH(2-) + 3-oxoicosanoyl-CoA(4-) | mitochondrion | - | 100757947 or 100761491 | -
ACACT200m: acetyl-CoA C-acyltransferase (n-C20:0) | Coenzyme A + 3-oxoicosanoyl-CoA(4-) → Acetyl-CoA + Stearoyl-CoA (n-C18:0CoA) | mitochondrion | - | 100765829 or 100758239 | -
ACOAD180m: acyl-CoA dehydrogenase (n-C18:0) | Flavin adenine dinucleotide oxidized + Stearoyl-CoA (n-C18:0CoA) → Flavin adenine dinucleotide reduced + trans-2-octadecenoyl-CoA(4-) | mitochondrion | - | 100763159 or 100759026 or 100767527 or 100770943 | -
3HAD180m: 3-hydroxyacyl-CoA dehydratase (n-C18:0) | H2O + trans-2-octadecenoyl-CoA(4-) ⇌ 3-hydroxyoctadecanoyl-CoA(4-) | mitochondrion | - | 100757947 | -
ACOATE1812m: mitochondrial acyl-CoA thioesterase (C18:12) | H2O + trans-2-octadecenoyl-CoA(4-) → proton + Coenzyme A + elaidate | mitochondrion | - | 100755154 or 100752768 or 100761882 or 100758652 | -
ACOATE180m: mitochondrial acyl-CoA thioesterase (C18:0) | H2O + Stearoyl-CoA (n-C18:0CoA) → proton + Coenzyme A + octadecanoate (n-C18:0) | mitochondrion | - | 100755154 or 100752768 or 100761882 or 100758652 | -
3HDH102n3m: 3-hydroxyacyl-CoA dehydrogenase (n-3,C10:2) | NAD(1-) + 3hoc101_7Zcoa → proton + NADH(2-) + 3oc101_7Zcoa | mitochondrion | - | 100757947 | -
ACACT102n3m: acetyl-CoA C-acyltransferase (n-3,C10:2) | Coenzyme A + 3oc101_7Zcoa → Acetyl-CoA + 5-Octenoyl CoA (C8:1 fatty acyl-coa, derived from C18:3) | mitochondrion | - | 100765829 or 100758239 | -
ACOAD81n3m: acyl-CoA dehydrogenase (n-3,C8:1) | Flavin adenine dinucleotide oxidized + 5-Octenoyl CoA (C8:1 fatty acyl-coa, derived from C18:3) → Flavin adenine dinucleotide reduced + (2E,5Z)-Octadienoyl-CoA | mitochondrion | - | 100774097 or 100763159 or 100766828 or 100759026 | -
3HAD81n3m: 3-hydroxyacyl-CoA dehydratase (n-3,C8:1) | H2O + (2E,5Z)-Octadienoyl-CoA ⇌ 3hoc81_5Zcoa | mitochondrion | - | 100757947 | -
3HDH81n3m: 3-hydroxyacyl-CoA dehydrogenase (n-3,C8:1) | NAD(1-) + 3hoc81_5Zcoa → proton + NADH(2-) + 3oc81_5Zcoa | mitochondrion | - | 100757947 | -
ACACT81n3m: acetyl-CoA C-acyltransferase (n-3,C8:1) | Coenzyme A + 3oc81_5Zcoa → Acetyl-CoA + 3-Hexenoyl Coenzyme A (C6:1 fatty acyl-coa, derived from C18:3) | mitochondrion | - | 100765829 or 100758239 | -
3HDHDMHPm: 3-hydroxyacyl-CoA dehydrogenase (dimethyl-heptanoyl-CoA) | NAD(1-) + 3(S)-hydroxy-2(S),6-dimethyl-heptanoyl-CoA → proton + NADH(2-) + 3-oxo-(2S)-methylisocapryloyl-CoA | mitochondrion | - | 100757947 | -
PCACTDMHPm: acetyl-CoA C-acyltransferase (dimethyl-heptanoyl-CoA) | Coenzyme A + 3-oxo-(2S)-methylisocapryloyl-CoA → Propanoyl-CoA + 4-methyl-pentanoyl-CoA | mitochondrion | - | 100757558 or 100765198 | -